A KEGG organism pathway
Organism: Moraxella bovis (Prokaryotes > Bacteria > other Gammaproteobacteria > Moraxella) (part 1 of 5)
Projected from a reference pathway through KEGG orthologs, so not all of it need apply to this organism.

Reaction sequence 1:
Step 1: Acetyl-[acyl-carrier protein] + Malonyl-[acyl-carrier protein] <=> Acetoacetyl-[acp]. Acetyl-[acyl-carrier protein] + Malonyl-[acyl-carrier protein] <=> Acetoacetyl-[acp] + CO2 + Acyl-carrier protein (R04355, EC 2.3.1.179, 2.3.1.41). Catalysed by 3-oxoacyl-[acyl-carrier-protein] synthase I: DQF64_13355; 3-oxoacyl-[acyl-carrier-protein] synthase II: fabF (DQF64_00535).
Step 2: Acetoacetyl-[acp] <=> (3R)-3-Hydroxybutanoyl-[acyl-carrier protein]. (3R)-3-Hydroxybutanoyl-[acyl-carrier protein] + NADP+ <=> Acetoacetyl-[acp] + NADPH + H+ (R04533, EC 1.1.1.100). Catalysed by 3-oxoacyl-[acyl-carrier protein] reductase: DQF64_07945, fabG (DQF64_12945).
Step 3: (3R)-3-Hydroxybutanoyl-[acyl-carrier protein] <=> But-2-enoyl-[acyl-carrier protein]. (3R)-3-Hydroxybutanoyl-[acyl-carrier protein] <=> But-2-enoyl-[acyl-carrier protein] + H2O (R04428, EC 4.2.1.59). Catalysed by 3-hydroxyacyl-[acyl-carrier-protein] dehydratase: fabZ (DQF64_03065).
Step 4: But-2-enoyl-[acyl-carrier protein] <=> Butyryl-[acp]. Butyryl-[acp] + NAD+ <=> But-2-enoyl-[acyl-carrier protein] + NADH + H+ (R04429, EC 1.3.1.9). Catalysed by enoyl-[acyl-carrier protein] reductase I: DQF64_10125. Alternatively: Butyryl-[acp] + NADP+ <=> But-2-enoyl-[acyl-carrier protein] + NADPH + H+ (R04430, EC 1.3.1.10). Catalysed by enoyl-[acyl-carrier protein] reductase I: DQF64_10125.
Step 5: Butyryl-[acp] + Malonyl-[acyl-carrier protein] <=> 3-Oxohexanoyl-[acp]. Butyryl-[acp] + Malonyl-[acyl-carrier protein] <=> 3-Oxohexanoyl-[acp] + CO2 + Acyl-carrier protein (R04952, EC 2.3.1.179, 2.3.1.41). Catalysed by 3-oxoacyl-[acyl-carrier-protein] synthase I: DQF64_13355; 3-oxoacyl-[acyl-carrier-protein] synthase II: fabF.
Step 6: 3-Oxohexanoyl-[acp] <=> (3R)-3-Hydroxyhexanoyl-[acyl-carrier protein]. (3R)-3-Hydroxyhexanoyl-[acyl-carrier protein] + NADP+ <=> 3-Oxohexanoyl-[acp] + NADPH + H+ (R04953, EC 1.1.1.100). Catalysed by 3-oxoacyl-[acyl-carrier protein] reductase: DQF64_07945, fabG.
Step 7: (3R)-3-Hydroxyhexanoyl-[acyl-carrier protein] <=> trans-Hex-2-enoyl-[acp]. (3R)-3-Hydroxyhexanoyl-[acyl-carrier protein] <=> trans-Hex-2-enoyl-[acp] + H2O (R04954, EC 4.2.1.59). Catalysed by 3-hydroxyacyl-[acyl-carrier-protein] dehydratase: fabZ.
Step 8: trans-Hex-2-enoyl-[acp] <=> Hexanoyl-[acp]. Hexanoyl-[acp] + NAD+ <=> trans-Hex-2-enoyl-[acp] + NADH + H+ (R04955, EC 1.3.1.9). Catalysed by enoyl-[acyl-carrier protein] reductase I: DQF64_10125. Alternatively: Hexanoyl-[acp] + NADP+ <=> trans-Hex-2-enoyl-[acp] + NADPH + H+ (R04956, EC 1.3.1.10). Catalysed by enoyl-[acyl-carrier protein] reductase I: DQF64_10125.
Step 9: Hexanoyl-[acp] + Malonyl-[acyl-carrier protein] <=> 3-Oxooctanoyl-[acp]. Hexanoyl-[acp] + Malonyl-[acyl-carrier protein] <=> 3-Oxooctanoyl-[acp] + CO2 + Acyl-carrier protein (R04957, EC 2.3.1.179, 2.3.1.41). Catalysed by 3-oxoacyl-[acyl-carrier-protein] synthase I: DQF64_13355; 3-oxoacyl-[acyl-carrier-protein] synthase II: fabF.
Step 10: 3-Oxooctanoyl-[acp] <=> (3R)-3-Hydroxyoctanoyl-[acyl-carrier protein]. (3R)-3-Hydroxyoctanoyl-[acyl-carrier protein] + NADP+ <=> 3-Oxooctanoyl-[acp] + NADPH + H+ (R04536, EC 1.1.1.100). Catalysed by 3-oxoacyl-[acyl-carrier protein] reductase: DQF64_07945, fabG.
Step 11: (3R)-3-Hydroxyoctanoyl-[acyl-carrier protein] <=> trans-Oct-2-enoyl-[acp]. (3R)-3-Hydroxyoctanoyl-[acyl-carrier protein] <=> trans-Oct-2-enoyl-[acp] + H2O (R04537, EC 4.2.1.59). Catalysed by 3-hydroxyacyl-[acyl-carrier-protein] dehydratase: fabZ.
Step 12: trans-Oct-2-enoyl-[acp] <=> Octanoyl-[acp]. Octanoyl-[acp] + NAD+ <=> trans-Oct-2-enoyl-[acp] + NADH + H+ (R04958, EC 1.3.1.9). Catalysed by enoyl-[acyl-carrier protein] reductase I: DQF64_10125. Alternatively: Octanoyl-[acp] + NADP+ <=> trans-Oct-2-enoyl-[acp] + NADPH + H+ (R04959, EC 1.3.1.10). Catalysed by enoyl-[acyl-carrier protein] reductase I: DQF64_10125.
Step 13: Octanoyl-[acp] + Malonyl-[acyl-carrier protein] <=> 3-Oxodecanoyl-[acp]. Octanoyl-[acp] + Malonyl-[acyl-carrier protein] <=> 3-Oxodecanoyl-[acp] + CO2 + Acyl-carrier protein (R04960, EC 2.3.1.179, 2.3.1.41). Catalysed by 3-oxoacyl-[acyl-carrier-protein] synthase I: DQF64_13355; 3-oxoacyl-[acyl-carrier-protein] synthase II: fabF.
Step 14: 3-Oxodecanoyl-[acp] <=> (3R)-3-Hydroxydecanoyl-[acyl-carrier protein]. (3R)-3-Hydroxydecanoyl-[acyl-carrier protein] + NADP+ <=> 3-Oxodecanoyl-[acp] + NADPH (R04534, EC 1.1.1.100). Catalysed by 3-oxoacyl-[acyl-carrier protein] reductase: DQF64_07945, fabG.
Step 15: (3R)-3-Hydroxydecanoyl-[acyl-carrier protein] <=> trans-Dec-2-enoyl-[acp]. (3R)-3-Hydroxydecanoyl-[acyl-carrier protein] <=> trans-Dec-2-enoyl-[acp] + H2O (R04535, EC 4.2.1.59). Catalysed by 3-hydroxyacyl-[acyl-carrier-protein] dehydratase: fabZ.
Step 16: trans-Dec-2-enoyl-[acp] <=> Decanoyl-[acp]. Decanoyl-[acp] + NAD+ <=> trans-Dec-2-enoyl-[acp] + NADH + H+ (R04961, EC 1.3.1.9). Catalysed by enoyl-[acyl-carrier protein] reductase I: DQF64_10125. Alternatively: Decanoyl-[acp] + NADP+ <=> trans-Dec-2-enoyl-[acp] + NADPH + H+ (R04962, EC 1.3.1.10). Catalysed by enoyl-[acyl-carrier protein] reductase I: DQF64_10125.
Step 17: Decanoyl-[acp] + Malonyl-[acyl-carrier protein] <=> 3-Oxododecanoyl-[acp]. Decanoyl-[acp] + Malonyl-[acyl-carrier protein] <=> 3-Oxododecanoyl-[acp] + CO2 + Acyl-carrier protein (R04963, EC 2.3.1.179, 2.3.1.41). Catalysed by 3-oxoacyl-[acyl-carrier-protein] synthase I: DQF64_13355; 3-oxoacyl-[acyl-carrier-protein] synthase II: fabF.
Step 18: 3-Oxododecanoyl-[acp] <=> (3R)-3-Hydroxydodecanoyl-[acyl-carrier protein]. (3R)-3-Hydroxydodecanoyl-[acyl-carrier protein] + NADP+ <=> 3-Oxododecanoyl-[acp] + NADPH + H+ (R04964, EC 1.1.1.100). Catalysed by 3-oxoacyl-[acyl-carrier protein] reductase: DQF64_07945, fabG.
Step 19: (3R)-3-Hydroxydodecanoyl-[acyl-carrier protein] <=> trans-Dodec-2-enoyl-[acp]. (3R)-3-Hydroxydodecanoyl-[acyl-carrier protein] <=> trans-Dodec-2-enoyl-[acp] + H2O (R04965, EC 4.2.1.59). Catalysed by 3-hydroxyacyl-[acyl-carrier-protein] dehydratase: fabZ.
Step 20: trans-Dodec-2-enoyl-[acp] <=> Dodecanoyl-[acyl-carrier protein]. Dodecanoyl-[acyl-carrier protein] + NAD+ <=> trans-Dodec-2-enoyl-[acp] + NADH + H+ (R04724, EC 1.3.1.9). Catalysed by enoyl-[acyl-carrier protein] reductase I: DQF64_10125. Alternatively: Dodecanoyl-[acyl-carrier protein] + NADP+ <=> trans-Dodec-2-enoyl-[acp] + NADPH + H+ (R04725, EC 1.3.1.10). Catalysed by enoyl-[acyl-carrier protein] reductase I: DQF64_10125.
Step 21: Dodecanoyl-[acyl-carrier protein] + Malonyl-[acyl-carrier protein] <=> 3-Oxotetradecanoyl-[acp]. Dodecanoyl-[acyl-carrier protein] + Malonyl-[acyl-carrier protein] <=> 3-Oxotetradecanoyl-[acp] + CO2 + Acyl-carrier protein (R04726, EC 2.3.1.179, 2.3.1.41). Catalysed by 3-oxoacyl-[acyl-carrier-protein] synthase I: DQF64_13355; 3-oxoacyl-[acyl-carrier-protein] synthase II: fabF.
Step 22: 3-Oxotetradecanoyl-[acp] <=> (3R)-3-Hydroxytetradecanoyl-[acyl-carrier protein]. (3R)-3-Hydroxytetradecanoyl-[acyl-carrier protein] + NADP+ <=> 3-Oxotetradecanoyl-[acp] + NADPH + H+ (R04566, EC 1.1.1.100). Catalysed by 3-oxoacyl-[acyl-carrier protein] reductase: DQF64_07945, fabG.
Step 23: (3R)-3-Hydroxytetradecanoyl-[acyl-carrier protein] <=> trans-Tetradec-2-enoyl-[acp]. (3R)-3-Hydroxytetradecanoyl-[acyl-carrier protein] <=> trans-Tetradec-2-enoyl-[acp] + H2O (R04568, EC 4.2.1.59). Catalysed by 3-hydroxyacyl-[acyl-carrier-protein] dehydratase: fabZ.
Step 24: trans-Tetradec-2-enoyl-[acp] <=> Tetradecanoyl-[acp]. Tetradecanoyl-[acp] + NAD+ <=> trans-Tetradec-2-enoyl-[acp] + NADH + H+ (R04966, EC 1.3.1.9). Catalysed by enoyl-[acyl-carrier protein] reductase I: DQF64_10125. Alternatively: Tetradecanoyl-[acp] + NADP+ <=> trans-Tetradec-2-enoyl-[acp] + NADPH + H+ (R04967, EC 1.3.1.10). Catalysed by enoyl-[acyl-carrier protein] reductase I: DQF64_10125.
Step 25: Tetradecanoyl-[acp] + Malonyl-[acyl-carrier protein] <=> 3-Oxohexadecanoyl-[acp]. Tetradecanoyl-[acp] + Malonyl-[acyl-carrier protein] <=> 3-Oxohexadecanoyl-[acp] + CO2 + Acyl-carrier protein (R04968, EC 2.3.1.179, 2.3.1.41). Catalysed by 3-oxoacyl-[acyl-carrier-protein] synthase I: DQF64_13355; 3-oxoacyl-[acyl-carrier-protein] synthase II: fabF.
Step 26: 3-Oxohexadecanoyl-[acp] <=> (3R)-3-Hydroxypalmitoyl-[acyl-carrier protein]. (3R)-3-Hydroxypalmitoyl-[acyl-carrier protein] + NADP+ <=> 3-Oxohexadecanoyl-[acp] + NADPH + H+ (R04543, EC 1.1.1.100). Catalysed by 3-oxoacyl-[acyl-carrier protein] reductase: DQF64_07945, fabG.
Step 27: (3R)-3-Hydroxypalmitoyl-[acyl-carrier protein] <=> trans-Hexadec-2-enoyl-[acp]. (3R)-3-Hydroxypalmitoyl-[acyl-carrier protein] <=> trans-Hexadec-2-enoyl-[acp] + H2O (R04544, EC 4.2.1.59). Catalysed by 3-hydroxyacyl-[acyl-carrier-protein] dehydratase: fabZ.
Step 28: trans-Hexadec-2-enoyl-[acp] <=> Hexadecanoyl-[acp]. Hexadecanoyl-[acp] + NAD+ <=> trans-Hexadec-2-enoyl-[acp] + NADH + H+ (R04969, EC 1.3.1.9). Catalysed by enoyl-[acyl-carrier protein] reductase I: DQF64_10125. Alternatively: Hexadecanoyl-[acp] + NADP+ <=> trans-Hexadec-2-enoyl-[acp] + NADPH + H+ (R04970, EC 1.3.1.10). Catalysed by enoyl-[acyl-carrier protein] reductase I: DQF64_10125.

Reaction sequence 2:
Step 1: Acetyl-CoA + Oxaloacetate <=> Citrate. Citrate + CoA <=> Acetyl-CoA + H2O + Oxaloacetate (R00351, EC 2.3.3.1). Catalysed by citrate synthase: gltA (DQF64_00590).
Step 2: Citrate <=> Isocitrate. Citrate <=> cis-Aconitate + H2O (R01325, EC 4.2.1.3). Catalysed by aconitate hydratase 2 / 2-methylisocitrate dehydratase: DQF64_03320. Then: Isocitrate <=> cis-Aconitate + H2O (R01900, EC 4.2.1.3). Catalysed by aconitate hydratase 2 / 2-methylisocitrate dehydratase: DQF64_03320. Alternatively: Citrate <=> Isocitrate (R01324, EC 4.2.1.3). Catalysed by aconitate hydratase 2 / 2-methylisocitrate dehydratase: DQF64_03320.
Step 3: Isocitrate <=> 2-Oxoglutarate. Isocitrate + NADP+ <=> Oxalosuccinate + NADPH + H+ (R01899, EC 1.1.1.42). Catalysed by isocitrate dehydrogenase: DQF64_03900. Then: Oxalosuccinate <=> 2-Oxoglutarate + CO2 (R00268, EC 1.1.1.42). Catalysed by isocitrate dehydrogenase: DQF64_03900. Alternatively: Isocitrate + NADP+ <=> 2-Oxoglutarate + CO2 + NADPH + H+ (R00267, EC 1.1.1.42). Catalysed by isocitrate dehydrogenase: DQF64_03900.
Step 4: 2-Oxoglutarate + Enzyme N6-(lipoyl)lysine => [Dihydrolipoyllysine-residue succinyltransferase] S-succinyldihydrolipoyllysine. 2-Oxoglutarate + Thiamin diphosphate <=> 3-Carboxy-1-hydroxypropyl-ThPP + CO2 (R00621, EC 1.2.4.2). Catalysed by 2-oxoglutarate dehydrogenase E1 component: DQF64_00665. Then: 3-Carboxy-1-hydroxypropyl-ThPP + Enzyme N6-(lipoyl)lysine <=> [Dihydrolipoyllysine-residue succinyltransferase] S-succinyldihydrolipoyllysine + Thiamin diphosphate (R03316, EC 1.2.4.2). Catalysed by 2-oxoglutarate dehydrogenase E1 component: DQF64_00665. Alternatively: 2-Oxoglutarate + Enzyme N6-(lipoyl)lysine <=> [Dihydrolipoyllysine-residue succinyltransferase] S-succinyldihydrolipoyllysine + CO2 (R01700, EC 1.2.4.2). Catalysed by 2-oxoglutarate dehydrogenase E1 component: DQF64_00665.
Step 5: [Dihydrolipoyllysine-residue succinyltransferase] S-succinyldihydrolipoyllysine => Succinyl-CoA + Enzyme N6-(dihydrolipoyl)lysine. Succinyl-CoA + Enzyme N6-(dihydrolipoyl)lysine <=> CoA + [Dihydrolipoyllysine-residue succinyltransferase] S-succinyldihydrolipoyllysine (R02570, EC 2.3.1.61). Catalysed by 2-oxoglutarate dehydrogenase E2 component (dihydrolipoamide succinyltransferase): DQF64_00670.
Step 6: Enzyme N6-(dihydrolipoyl)lysine <=> Enzyme N6-(lipoyl)lysine. Enzyme N6-(dihydrolipoyl)lysine + NAD+ <=> Enzyme N6-(lipoyl)lysine + NADH + H+ (R07618, EC 1.8.1.4). Catalysed by dihydrolipoyl dehydrogenase: lpdA (DQF64_00675).
Step 7: Succinyl-CoA <=> Succinate. Succinyl-CoA + Acetate <=> Acetyl-CoA + Succinate (R10343, EC 2.8.3.18). Catalysed by succinyl-CoA:acetate CoA-transferase: DQF64_09165.
Step 8: Succinate <=> Fumarate. Quinone + Succinate <=> Hydroquinone + Fumarate (R02164, EC 1.3.5.1). Catalysed by succinate dehydrogenase flavoprotein subunit: DQF64_00605; succinate dehydrogenase iron-sulfur subunit: sdhB (DQF64_00610); succinate dehydrogenase cytochrome b subunit: sdhC (DQF64_00595); succinate dehydrogenase membrane anchor subunit: sdhD (DQF64_00600).
Step 9: Fumarate <=> (S)-Malate. (S)-Malate <=> Fumarate + H2O (R01082, EC 4.2.1.2). Catalysed by fumarate hydratase, class I: DQF64_13395; fumarate hydratase, class II: fumC (DQF64_09715).
Step 10: (S)-Malate <=> Oxaloacetate. (S)-Malate + NAD+ <=> Oxaloacetate + NADH + H+ (R00342, EC 1.1.1.37). Catalysed by malate dehydrogenase: DQF64_11605.

Reaction sequence 3:
Step 1: Pyruvate <=> (S)-2-Acetolactate. (S)-2-Acetolactate + CO2 <=> 2 Pyruvate (R00226, EC 2.2.1.6). Catalysed by acetolactate synthase I/II/III large subunit: DQF64_04700; acetolactate synthase I/III small subunit: DQF64_04705.
Step 2: (S)-2-Acetolactate <=> 3-Hydroxy-3-methyl-2-oxobutanoic acid (R05071, EC 1.1.1.86). Catalysed by ketol-acid reductoisomerase: DQF64_04730.
Step 3: 3-Hydroxy-3-methyl-2-oxobutanoic acid => (R)-2,3-Dihydroxy-3-methylbutanoate. (R)-2,3-Dihydroxy-3-methylbutanoate + NADP+ <=> 3-Hydroxy-3-methyl-2-oxobutanoic acid + NADPH + H+ (R04440, EC 1.1.1.86). Catalysed by ketol-acid reductoisomerase: DQF64_04730.
Alternative to steps 2-3: (S)-2-Acetolactate => (R)-2,3-Dihydroxy-3-methylbutanoate. (R)-2,3-Dihydroxy-3-methylbutanoate + NADP+ <=> (S)-2-Acetolactate + NADPH + H+ (R04439, EC 1.1.1.86). Catalysed by ketol-acid reductoisomerase: DQF64_04730.
Step 4: (R)-2,3-Dihydroxy-3-methylbutanoate <=> 3-Methyl-2-oxobutanoic acid. (R)-2,3-Dihydroxy-3-methylbutanoate <=> 3-Methyl-2-oxobutanoic acid + H2O (R04441, EC 4.2.1.9). Catalysed by dihydroxy-acid dehydratase: DQF64_08460.
Step 5: 3-Methyl-2-oxobutanoic acid <=> L-Valine. L-Valine + 2-Oxoglutarate <=> 3-Methyl-2-oxobutanoic acid + L-Glutamate (R01214, EC 2.6.1.42). Catalysed by branched-chain amino acid aminotransferase: DQF64_07930.
Step 6: New starting compound: 2-Oxobutanoate <=> (S)-2-Aceto-2-hydroxybutanoate. Pyruvate + 2-Oxobutanoate <=> (S)-2-Aceto-2-hydroxybutanoate + CO2 (R08648, EC 2.2.1.6). Catalysed by acetolactate synthase I/II/III large subunit: DQF64_04700; acetolactate synthase I/III small subunit: DQF64_04705.
Step 7: (S)-2-Aceto-2-hydroxybutanoate <=> (R)-3-Hydroxy-3-methyl-2-oxopentanoate (R05069, EC 1.1.1.86). Catalysed by ketol-acid reductoisomerase: DQF64_04730.
Step 8: (R)-3-Hydroxy-3-methyl-2-oxopentanoate => (R)-2,3-Dihydroxy-3-methylpentanoate. (R)-2,3-Dihydroxy-3-methylpentanoate + NADP+ <=> (R)-3-Hydroxy-3-methyl-2-oxopentanoate + NADPH + H+ (R05068, EC 1.1.1.86). Catalysed by ketol-acid reductoisomerase: DQF64_04730.
Step 9: (R)-2,3-Dihydroxy-3-methylpentanoate <=> (S)-3-Methyl-2-oxopentanoic acid. (R)-2,3-Dihydroxy-3-methylpentanoate <=> (S)-3-Methyl-2-oxopentanoic acid + H2O (R05070, EC 4.2.1.9). Catalysed by dihydroxy-acid dehydratase: DQF64_08460.
Step 10: (S)-3-Methyl-2-oxopentanoic acid <=> L-Isoleucine. L-Isoleucine + 2-Oxoglutarate <=> (S)-3-Methyl-2-oxopentanoic acid + L-Glutamate (R02199, EC 2.6.1.42). Catalysed by branched-chain amino acid aminotransferase: DQF64_07930.

Reaction sequence 4:
Step 1: 5-Phospho-alpha-D-ribose 1-diphosphate + L-Glutamine <=> 5-Phosphoribosylamine. 5-Phosphoribosylamine + Diphosphate + L-Glutamate <=> L-Glutamine + 5-Phospho-alpha-D-ribose 1-diphosphate + H2O (R01072, EC 2.4.2.14). Catalysed by amidophosphoribosyltransferase: DQF64_07530.
Step 2: 5-Phosphoribosylamine <=> 5'-Phosphoribosylglycinamide. ATP + 5-Phosphoribosylamine + Glycine <=> ADP + Orthophosphate + 5'-Phosphoribosylglycinamide (R04144, EC 6.3.4.13). Catalysed by phosphoribosylamine---glycine ligase: DQF64_09055.
Step 3: 5'-Phosphoribosylglycinamide <=> 5'-Phosphoribosyl-N-formylglycinamide. 10-Formyltetrahydrofolate + 5'-Phosphoribosylglycinamide <=> Tetrahydrofolate + 5'-Phosphoribosyl-N-formylglycinamide (R04325, EC 2.1.2.2). Catalysed by phosphoribosylglycinamide formyltransferase 1: DQF64_08560.
Step 4: 5'-Phosphoribosyl-N-formylglycinamide <=> 2-(Formamido)-N1-(5'-phosphoribosyl)acetamidine. ATP + 5'-Phosphoribosyl-N-formylglycinamide + L-Glutamine + H2O <=> ADP + Orthophosphate + 2-(Formamido)-N1-(5'-phosphoribosyl)acetamidine + L-Glutamate (R04463, EC 6.3.5.3). Catalysed by phosphoribosylformylglycinamidine synthase: DQF64_09420.
Step 5: 2-(Formamido)-N1-(5'-phosphoribosyl)acetamidine <=> Aminoimidazole ribotide. ATP + 2-(Formamido)-N1-(5'-phosphoribosyl)acetamidine <=> ADP + Orthophosphate + Aminoimidazole ribotide (R04208, EC 6.3.3.1). Catalysed by phosphoribosylformylglycinamidine cyclo-ligase: DQF64_08580.
Step 6: Aminoimidazole ribotide <=> 5-Carboxyamino-1-(5-phospho-D-ribosyl)imidazole. ATP + Aminoimidazole ribotide + HCO3- <=> ADP + Orthophosphate + 5-Carboxyamino-1-(5-phospho-D-ribosyl)imidazole (R07404, EC 6.3.4.18). Catalysed by 5-(carboxyamino)imidazole ribonucleotide synthase: DQF64_11930.
Step 7: 5-Carboxyamino-1-(5-phospho-D-ribosyl)imidazole <=> 1-(5-Phospho-D-ribosyl)-5-amino-4-imidazolecarboxylate (R07405, EC 5.4.99.18). Catalysed by 5-(carboxyamino)imidazole ribonucleotide mutase: purE (DQF64_11925).
Step 8: 1-(5-Phospho-D-ribosyl)-5-amino-4-imidazolecarboxylate <=> 1-(5'-Phosphoribosyl)-5-amino-4-(N-succinocarboxamide)-imidazole. ATP + 1-(5-Phospho-D-ribosyl)-5-amino-4-imidazolecarboxylate + L-Aspartate <=> ADP + Orthophosphate + 1-(5'-Phosphoribosyl)-5-amino-4-(N-succinocarboxamide)-imidazole (R04591, EC 6.3.2.6). Catalysed by phosphoribosylaminoimidazole-succinocarboxamide synthase: DQF64_14190.
Step 9: 1-(5'-Phosphoribosyl)-5-amino-4-(N-succinocarboxamide)-imidazole <=> 1-(5'-Phosphoribosyl)-5-amino-4-imidazolecarboxamide. 1-(5'-Phosphoribosyl)-5-amino-4-(N-succinocarboxamide)-imidazole <=> Fumarate + 1-(5'-Phosphoribosyl)-5-amino-4-imidazolecarboxamide (R04559, EC 4.3.2.2). Catalysed by adenylosuccinate lyase: DQF64_08545.
Step 10: 1-(5'-Phosphoribosyl)-5-amino-4-imidazolecarboxamide <=> 1-(5'-Phosphoribosyl)-5-formamido-4-imidazolecarboxamide. 10-Formyltetrahydrofolate + 1-(5'-Phosphoribosyl)-5-amino-4-imidazolecarboxamide <=> Tetrahydrofolate + 1-(5'-Phosphoribosyl)-5-formamido-4-imidazolecarboxamide (R04560, EC 2.1.2.3). Catalysed by phosphoribosylaminoimidazolecarboxamide formyltransferase / IMP cyclohydrolase: purH (DQF64_07020).
Step 11: 1-(5'-Phosphoribosyl)-5-formamido-4-imidazolecarboxamide <=> IMP. IMP + H2O <=> 1-(5'-Phosphoribosyl)-5-formamido-4-imidazolecarboxamide (R01127, EC 3.5.4.10). Catalysed by phosphoribosylaminoimidazolecarboxamide formyltransferase / IMP cyclohydrolase: purH.

Reaction sequence 5:
Step 1: L-Glutamate <=> L-Glutamyl-tRNA(Glu). tRNA(Glu) + L-Glutamate + ATP <=> L-Glutamyl-tRNA(Glu) + Diphosphate + AMP (R05578, EC 6.1.1.17). Catalysed by glutamyl-tRNA synthetase: DQF64_02020.
Step 2: L-Glutamyl-tRNA(Glu) <=> (S)-4-Amino-5-oxopentanoate. L-Glutamyl-tRNA(Glu) + NADPH + H+ <=> (S)-4-Amino-5-oxopentanoate + tRNA(Glu) + NADP+ (R04109, EC 1.2.1.70). Catalysed by glutamyl-tRNA reductase: DQF64_02060.
Step 3: (S)-4-Amino-5-oxopentanoate <=> 5-Aminolevulinate. 5-Aminolevulinate <=> (S)-4-Amino-5-oxopentanoate (R02272, EC 5.4.3.8). Catalysed by glutamate-1-semialdehyde 2,1-aminomutase: hemL (DQF64_00075).
Step 4: 5-Aminolevulinate <=> Porphobilinogen. 2 5-Aminolevulinate <=> Porphobilinogen + 2 H2O (R00036, EC 4.2.1.24). Catalysed by porphobilinogen synthase: DQF64_10630.
Step 5: Porphobilinogen <=> Hydroxymethylbilane. 4 Porphobilinogen + H2O <=> Hydroxymethylbilane + 4 Ammonia (R00084, EC 2.5.1.61). Catalysed by hydroxymethylbilane synthase: DQF64_02240.
Step 6: Hydroxymethylbilane <=> Uroporphyrinogen III. Hydroxymethylbilane <=> Uroporphyrinogen III + H2O (R03165, EC 4.2.1.75). Catalysed by uroporphyrinogen-III synthase: DQF64_02235.
Step 7: Uroporphyrinogen III <=> Coproporphyrinogen III. Uroporphyrinogen III <=> Coproporphyrinogen III + 4 CO2 (R03197, EC 4.1.1.37). Catalysed by uroporphyrinogen decarboxylase: DQF64_06440.
Step 8: Coproporphyrinogen III <=> Protoporphyrinogen IX. Coproporphyrinogen III + Oxygen <=> Protoporphyrinogen IX + 2 CO2 + 2 H2O (R03220, EC 1.3.3.3). Catalysed by coproporphyrinogen III oxidase: DQF64_03655. Alternatively: Coproporphyrinogen III + 2 S-Adenosyl-L-methionine <=> Protoporphyrinogen IX + 2 CO2 + 2 L-Methionine + 2 5'-Deoxyadenosine (R06895, EC 1.3.98.3). Catalysed by oxygen-independent coproporphyrinogen III oxidase: hemN (DQF64_00815).
Step 9: Protoporphyrinogen IX <=> Protoporphyrin. Protoporphyrinogen IX + 3 Acceptor <=> Protoporphyrin + 3 Reduced acceptor (R12605, EC 1.3.99.-). Catalysed by protoporphyrinogen IX oxidase: hemJ (DQF64_13280).
Step 10: Protoporphyrin <=> Heme. Protoporphyrin + Fe2+ <=> Heme + 2 H+ (R00310, EC 4.98.1.1). Catalysed by protoporphyrin/coproporphyrin ferrochelatase: DQF64_10945.

Reaction sequence 6:
Step 1: 5-Phospho-alpha-D-ribose 1-diphosphate <=> 1-(5-Phospho-D-ribosyl)-ATP. 1-(5-Phospho-D-ribosyl)-ATP + Diphosphate <=> ATP + 5-Phospho-alpha-D-ribose 1-diphosphate (R01071, EC 2.4.2.17). Catalysed by ATP phosphoribosyltransferase: DQF64_00585.
Step 2: 1-(5-Phospho-D-ribosyl)-ATP <=> Phosphoribosyl-AMP. 1-(5-Phospho-D-ribosyl)-ATP + H2O <=> Phosphoribosyl-AMP + Diphosphate (R04035, EC 3.6.1.31). Catalysed by phosphoribosyl-AMP cyclohydrolase / phosphoribosyl-ATP pyrophosphohydrolase: DQF64_00835.
Step 3: Phosphoribosyl-AMP <=> 5-(5-Phospho-D-ribosylaminoformimino)-1-(5-phosphoribosyl)-imidazole-4-carboxamide. Phosphoribosyl-AMP + H2O <=> 5-(5-Phospho-D-ribosylaminoformimino)-1-(5-phosphoribosyl)-imidazole-4-carboxamide (R04037, EC 3.5.4.19). Catalysed by phosphoribosyl-AMP cyclohydrolase / phosphoribosyl-ATP pyrophosphohydrolase: DQF64_00835.
Step 4: 5-(5-Phospho-D-ribosylaminoformimino)-1-(5-phosphoribosyl)-imidazole-4-carboxamide <=> N-(5'-Phospho-D-1'-ribulosylformimino)-5-amino-1-(5''-phospho-D-ribosyl)-4-imidazolecarboxamide (R04640, EC 5.3.1.16). Catalysed by phosphoribosylformimino-5-aminoimidazole carboxamide ribotide isomerase: hisA (DQF64_00560).
Step 5: N-(5'-Phospho-D-1'-ribulosylformimino)-5-amino-1-(5''-phospho-D-ribosyl)-4-imidazolecarboxamide <=> D-erythro-1-(Imidazol-4-yl)glycerol 3-phosphate. N-(5'-Phospho-D-1'-ribulosylformimino)-5-amino-1-(5''-phospho-D-ribosyl)-4-imidazolecarboxamide + L-Glutamine <=> D-erythro-1-(Imidazol-4-yl)glycerol 3-phosphate + 1-(5'-Phosphoribosyl)-5-amino-4-imidazolecarboxamide + L-Glutamate (R04558, EC 4.3.2.10). Catalysed by imidazole glycerol-phosphate synthase subunit HisF: hisF (DQF64_00555); imidazole glycerol-phosphate synthase subunit HisH: hisH (DQF64_00565).
Step 6: D-erythro-1-(Imidazol-4-yl)glycerol 3-phosphate <=> 3-(Imidazol-4-yl)-2-oxopropyl phosphate. D-erythro-1-(Imidazol-4-yl)glycerol 3-phosphate <=> 3-(Imidazol-4-yl)-2-oxopropyl phosphate + H2O (R03457, EC 4.2.1.19). Catalysed by imidazoleglycerol-phosphate dehydratase / histidinol-phosphatase: DQF64_00570.
Step 7: 3-(Imidazol-4-yl)-2-oxopropyl phosphate <=> L-Histidinol phosphate. L-Histidinol phosphate + 2-Oxoglutarate <=> 3-(Imidazol-4-yl)-2-oxopropyl phosphate + L-Glutamate (R03243, EC 2.6.1.9). Catalysed by histidinol-phosphate aminotransferase: DQF64_00575.
Step 8: L-Histidinol phosphate <=> L-Histidinol. L-Histidinol phosphate + H2O <=> L-Histidinol + Orthophosphate (R03013, EC 3.1.3.15). Catalysed by imidazoleglycerol-phosphate dehydratase / histidinol-phosphatase: DQF64_00570.
Step 9: L-Histidinol <=> L-Histidinal. L-Histidinol + NAD+ <=> L-Histidinal + NADH + H+ (R03012, EC 1.1.1.23). Catalysed by histidinol dehydrogenase: hisD (DQF64_00580).
Step 10: L-Histidinal <=> L-Histidine. L-Histidinal + H2O + NAD+ <=> L-Histidine + NADH + H+ (R01163, EC 1.1.1.23). Catalysed by histidinol dehydrogenase: hisD.

Reaction sequence 7:
Step 1: L-Aspartate <=> 4-Phospho-L-aspartate. ATP + L-Aspartate <=> ADP + 4-Phospho-L-aspartate (R00480, EC 2.7.2.4). Catalysed by aspartate kinase: DQF64_04925.
Step 2: 4-Phospho-L-aspartate <=> L-Aspartate 4-semialdehyde. L-Aspartate 4-semialdehyde + Orthophosphate + NADP+ <=> 4-Phospho-L-aspartate + NADPH + H+ (R02291, EC 1.2.1.11). Catalysed by aspartate-semialdehyde dehydrogenase: asd (DQF64_06980).
Step 3: L-Aspartate 4-semialdehyde <=> (2S,4S)-4-Hydroxy-2,3,4,5-tetrahydrodipicolinate. L-Aspartate 4-semialdehyde + Pyruvate <=> (2S,4S)-4-Hydroxy-2,3,4,5-tetrahydrodipicolinate + H2O (R10147, EC 4.3.3.7). Catalysed by 4-hydroxy-tetrahydrodipicolinate synthase: DQF64_14200.
Step 4: (2S,4S)-4-Hydroxy-2,3,4,5-tetrahydrodipicolinate <=> 2,3,4,5-Tetrahydrodipicolinate. 2,3,4,5-Tetrahydrodipicolinate + NAD+ + H2O <=> (2S,4S)-4-Hydroxy-2,3,4,5-tetrahydrodipicolinate + NADH + H+ (R04198, EC 1.17.1.8). Catalysed by 4-hydroxy-tetrahydrodipicolinate reductase: DQF64_00125. Alternatively: 2,3,4,5-Tetrahydrodipicolinate + NADP+ + H2O <=> (2S,4S)-4-Hydroxy-2,3,4,5-tetrahydrodipicolinate + NADPH + H+ (R04199, EC 1.17.1.8). Catalysed by 4-hydroxy-tetrahydrodipicolinate reductase: DQF64_00125.
Step 5: 2,3,4,5-Tetrahydrodipicolinate <=> N-Succinyl-2-L-amino-6-oxoheptanedioate. Succinyl-CoA + 2,3,4,5-Tetrahydrodipicolinate + H2O <=> CoA + N-Succinyl-2-L-amino-6-oxoheptanedioate (R04365, EC 2.3.1.117). Catalysed by 2,3,4,5-tetrahydropyridine-2,6-dicarboxylate N-succinyltransferase: dapD (DQF64_03280).
Step 6: N-Succinyl-2-L-amino-6-oxoheptanedioate <=> N-Succinyl-LL-2,6-diaminoheptanedioate. N-Succinyl-LL-2,6-diaminoheptanedioate + 2-Oxoglutarate <=> N-Succinyl-2-L-amino-6-oxoheptanedioate + L-Glutamate (R04475, EC 2.6.1.17). Catalysed by acetylornithine/N-succinyldiaminopimelate aminotransferase: DQF64_06755.
Step 7: N-Succinyl-LL-2,6-diaminoheptanedioate <=> LL-2,6-Diaminoheptanedioate. N-Succinyl-LL-2,6-diaminoheptanedioate + H2O <=> Succinate + LL-2,6-Diaminoheptanedioate (R02734, EC 3.5.1.18). Catalysed by succinyl-diaminopimelate desuccinylase: DQF64_14115.
Step 8: LL-2,6-Diaminoheptanedioate <=> meso-2,6-Diaminoheptanedioate (R02735, EC 5.1.1.7). Catalysed by diaminopimelate epimerase: DQF64_05530.
Step 9: meso-2,6-Diaminoheptanedioate <=> L-Lysine. meso-2,6-Diaminoheptanedioate <=> L-Lysine + CO2 (R00451, EC 4.1.1.20). Catalysed by diaminopimelate decarboxylase: lysA (DQF64_08805).

Reaction sequence 8:
Step 1: Oxaloacetate <=> Phosphoenolpyruvate. GTP + Oxaloacetate <=> GDP + Phosphoenolpyruvate + CO2 (R00431, EC 4.1.1.32). Catalysed by phosphoenolpyruvate carboxykinase (GTP): DQF64_08055. Alternatively: ITP + Oxaloacetate <=> IDP + Phosphoenolpyruvate + CO2 (R00726, EC 4.1.1.32). Catalysed by phosphoenolpyruvate carboxykinase (GTP): DQF64_08055.
Step 2: Phosphoenolpyruvate <=> 2-Phospho-D-glycerate. 2-Phospho-D-glycerate <=> Phosphoenolpyruvate + H2O (R00658, EC 4.2.1.11). Catalysed by enolase 1/2/3: DQF64_09255.
Step 3: 2-Phospho-D-glycerate <=> 3-Phospho-D-glycerate (R01518, EC 5.4.2.11, 5.4.2.12). Catalysed by 2,3-bisphosphoglycerate-independent phosphoglycerate mutase: DQF64_03110; 2,3-bisphosphoglycerate-dependent phosphoglycerate mutase: DQF64_14150.
Step 4: 3-Phospho-D-glycerate <=> 3-Phospho-D-glyceroyl phosphate. ATP + 3-Phospho-D-glycerate <=> ADP + 3-Phospho-D-glyceroyl phosphate (R01512, EC 2.7.2.3). Catalysed by phosphoglycerate kinase: pgk (DQF64_03145).
Step 5: 3-Phospho-D-glyceroyl phosphate <=> D-Glyceraldehyde 3-phosphate. D-Glyceraldehyde 3-phosphate + Orthophosphate + NAD+ <=> 3-Phospho-D-glyceroyl phosphate + NADH + H+ (R01061, EC 1.2.1.12). Catalysed by glyceraldehyde 3-phosphate dehydrogenase (phosphorylating): DQF64_07120, DQF64_08915.
Step 6: D-Glyceraldehyde 3-phosphate <=> Glycerone phosphate (R01015, EC 5.3.1.1). Catalysed by triosephosphate isomerase (TIM): DQF64_00935.
Step 7: Glycerone phosphate + D-Glyceraldehyde 3-phosphate <=> D-Fructose 1,6-bisphosphate. D-Fructose 1,6-bisphosphate <=> Glycerone phosphate + D-Glyceraldehyde 3-phosphate (R01068, EC 4.1.2.13). Catalysed by fructose-bisphosphate aldolase, class II: DQF64_06500.
Step 8: D-Fructose 1,6-bisphosphate <=> D-Fructose 6-phosphate. D-Fructose 1,6-bisphosphate + H2O <=> D-Fructose 6-phosphate + Orthophosphate (R00762, EC 3.1.3.11). Catalysed by fructose-1,6-bisphosphatase I: DQF64_11865.

Reaction sequence 9:
Step 1: ADP <=> dADP. dADP + Thioredoxin disulfide + H2O <=> Thioredoxin + ADP (R02017, EC 1.17.4.1). Catalysed by ribonucleoside-diphosphate reductase alpha chain: DQF64_07540; ribonucleoside-diphosphate reductase beta chain: DQF64_05550.
Step 2: dADP <=> dATP. ATP + dADP <=> ADP + dATP (R01137, EC 2.7.4.6). Catalysed by nucleoside-diphosphate kinase: DQF64_08665.
Step 3: New starting compound: GDP <=> dGDP. dGDP + Thioredoxin disulfide + H2O <=> GDP + Thioredoxin (R02019, EC 1.17.4.1). Catalysed by ribonucleoside-diphosphate reductase alpha chain: DQF64_07540; ribonucleoside-diphosphate reductase beta chain: DQF64_05550.
Step 4: dGDP <=> dGTP. ATP + dGDP <=> ADP + dGTP (R01857, EC 2.7.4.6). Catalysed by nucleoside-diphosphate kinase: DQF64_08665.
Step 5: New starting compound: CDP <=> dCDP. dCDP + Thioredoxin disulfide + H2O <=> Thioredoxin + CDP (R02024, EC 1.17.4.1). Catalysed by ribonucleoside-diphosphate reductase alpha chain: DQF64_07540; ribonucleoside-diphosphate reductase beta chain: DQF64_05550.
Step 6: dCDP <=> dCTP. ATP + dCDP <=> ADP + dCTP (R02326, EC 2.7.4.6). Catalysed by nucleoside-diphosphate kinase: DQF64_08665.
Step 7: New starting compound: UDP <=> dUDP. dUDP + Thioredoxin disulfide + H2O <=> Thioredoxin + UDP (R02018, EC 1.17.4.1). Catalysed by ribonucleoside-diphosphate reductase alpha chain: DQF64_07540; ribonucleoside-diphosphate reductase beta chain: DQF64_05550.
Step 8: dUDP <=> dUTP. ATP + dUDP <=> ADP + dUTP (R02331, EC 2.7.4.6). Catalysed by nucleoside-diphosphate kinase: DQF64_08665.

Reaction sequence 10:
Step 1: L-Glutamyl-tRNA(Glu) <=> (S)-4-Amino-5-oxopentanoate. Reaction R04109 (DQF64_02060), as in step 2 of reaction sequence 5.
Step 2: (S)-4-Amino-5-oxopentanoate <=> 5-Aminolevulinate. Reaction R02272 (hemL), as in step 3 of reaction sequence 5.
Step 3: 5-Aminolevulinate <=> Porphobilinogen. Reaction R00036 (DQF64_10630), as in step 4 of reaction sequence 5.
Step 4: Porphobilinogen <=> Hydroxymethylbilane. Reaction R00084 (DQF64_02240), as in step 5 of reaction sequence 5.
Step 5: Hydroxymethylbilane <=> Uroporphyrinogen III. Reaction R03165 (DQF64_02235), as in step 6 of reaction sequence 5.
Step 6: Uroporphyrinogen III <=> Precorrin 2. 2 S-Adenosyl-L-methionine + Uroporphyrinogen III <=> 2 S-Adenosyl-L-homocysteine + Precorrin 2 (R03194, EC 2.1.1.107). Catalysed by uroporphyrin-III C-methyltransferase / precorrin-2 dehydrogenase / sirohydrochlorin ferrochelatase: cobA (DQF64_09460).
Step 7: Precorrin 2 <=> Sirohydrochlorin. Precorrin 2 + NAD+ <=> Sirohydrochlorin + NADH + H+ (R03947, EC 1.3.1.76). Catalysed by uroporphyrin-III C-methyltransferase / precorrin-2 dehydrogenase / sirohydrochlorin ferrochelatase: cobA.
Step 8: Sirohydrochlorin <=> Siroheme. Siroheme + 2 H+ <=> Fe2+ + Sirohydrochlorin (R02864, EC 4.99.1.4). Catalysed by uroporphyrin-III C-methyltransferase / precorrin-2 dehydrogenase / sirohydrochlorin ferrochelatase: cobA.

Reaction sequence 11:
Step 1: GTP <=> Formamidopyrimidine nucleoside triphosphate. GTP + H2O <=> Formamidopyrimidine nucleoside triphosphate (R00428, EC 3.5.4.16). Catalysed by GTP cyclohydrolase IA: folE (DQF64_10120).

Name of this pathway: Metabolic pathways - Moraxella bovis
KEGG pathway mboi01100
Class: Pathway map
